Lipopolysaccharide biosynthesis in Mannheimia haemolytica M42548
Subsystem of Path2Models BMID000000142234, a genome-scale metabolic model of Mannheimia haemolytica M42548. It holds 21 reactions and 18 genes.
The model assigns no subsystems; reactions are grouped by the KEGG pathway of their KEGG reaction, so a group may be only a fragment of its pathway. Arrows are two-way because the pipeline did not curate directions.

1. D-glycero-beta-D-manno-heptose-7-phosphate aldose-ketose-isomerase, EC 5.3.1.28
   sedoheptulose 7-phosphate(2-) <=> D-glycero-beta-D-manno-heptose 7-phosphate  (intracellular)
   Genes: MHH_c00470 or MHH_c18420
   KEGG R05645

2. ATP:D-glycero-beta-D-manno-heptose 7-phosphate 1-phosphotransferase, EC 2.7.1.167
   H(+) + D-glycero-beta-D-manno-heptose 1,7-bisphosphate + ADP <=> D-glycero-beta-D-manno-heptose 7-phosphate + ATP  (intracellular)
   Genes: MHH_c14540
   KEGG R05646

3. D-glycero-beta-D-manno-heptose 1,7-bisphosphate 7-phosphohydrolase, EC 3.1.3.82
   D-glycero-beta-D-manno-heptose 1,7-bisphosphate + H2O <=> D-glycero-beta-D-manno-heptose 1-phosphate + phosphate  (intracellular)
   Genes: MHH_c14680
   KEGG R05647

4. ATP:D-glycero-beta-D-manno-heptose 1-phosphate adenylyltransferase, EC 2.7.7.70
   H(+) + D-glycero-beta-D-manno-heptose 1-phosphate + ATP <=> diphosphate(3-) + ADP-D-glycero-D-manno-heptose(2-)  (intracellular)
   Genes: MHH_c14540
   KEGG R05644

5. ADP-D-glycero-D-manno-heptose 6-epimerase, EC 5.1.3.20
   ADP-D-glycero-D-manno-heptose(2-) <=> ADP-L-glycero-beta-D-manno-heptose  (intracellular)
   Genes: MHH_c03960
   KEGG R05176

6. CTP:3-deoxy-D-manno-octulosonate cytidylyltransferase, EC 2.7.7.38
   H(+) + diphosphate(3-) + CMP-3-deoxy-D-manno-octulosonate <=> CTP(3-) + 3-deoxy-D-manno-octulosonate  (intracellular)
   Genes: MHH_c27670
   KEGG R03351

7. 3-Deoxy-D-manno-octulosonate-8-phosphate 8-phosphohydrolase, EC 3.1.3.45
   phosphate + 3-deoxy-D-manno-octulosonate <=> 8-phosphonato-3-deoxy-D-manno-oct-2-ulosonate(3-) + H2O  (intracellular)
   Genes: MHH_c01370
   KEGG R03350

8. phosphoenolpyruvate:D-arabinose-5-phosphate C-(1-carboxyvinyl)transferase (phosphate-hydrolysing, 2-carboxy-2-oxoethyl-forming), EC 2.5.1.55, 4.1.2.16
   D-arabinose 5-phosphate + H2O + phosphoenolpyruvate <=> 8-phosphonato-3-deoxy-D-manno-oct-2-ulosonate(3-) + phosphate  (intracellular)
   Genes: MHH_c28540
   KEGG R03254

9. R05075, EC 2.3.1.-
   holo-[acyl-carrier protein] + Kdo2-lipid A(6-) <=> (KDO)2-(lauroyl)-lipid IVA + myristoyl-[acyl-carrier protein]  (intracellular)
   Genes: MHH_c12630
   KEGG R05075

10. R05146, EC 2.3.1.-
   (KDO)2-(lauroyl)-lipid IVA + holo-[acyl-carrier protein] <=> a dodecanoyl-[acp] + (KDO)2-lipid IVA  (intracellular)
   Genes: MHH_c13700
   KEGG R05146

11. CMP-3-deoxy-D-manno-oct-2-ulosonate:(KDO)-lipid IVA 3-deoxy-D-manno-oct-2-ulosonate transferase, EC 2.4.99.13
   H(+) + CMP + (KDO)2-lipid IVA <=> (KDO)-lipid IVA + CMP-3-deoxy-D-manno-octulosonate  (intracellular)
   Genes: MHH_c26260
   KEGG R05074, R06285

12. CMP-3-deoxy-D-manno-oct-2-ulosonate:lipid IVA 3-deoxy-D-manno-oct-2-ulosonate transferase, EC 2.4.99.12
   H(+) + (KDO)-lipid IVA + CMP <=> lipid IVA(4-) + CMP-3-deoxy-D-manno-octulosonate  (intracellular)
   Genes: MHH_c26260
   KEGG R04658

13. ATP:2,3,2',3'-tetrakis(3-hydroxytetradecanoyl)-D-glucosaminyl-beta-D-1,6-glucosaminyl-alpha-phosphate 4-O'-phosphotransferase, EC 2.7.1.130
   H(+) + lipid IVA(4-) + ADP <=> lipid A disaccharide + ATP  (intracellular)
   Genes: MHH_c12240
   KEGG R04657

14. UDP-2,3-bis(3-hydroxytetradecanoyl)glucosamine:2,3-bis-(3-hydroxytetradecanoyl)-alpha-D-glucosaminyl-1-phosphate 2,3-bis(3-hydroxytetradecanoyl)-glucosaminyltransferase, EC 2.4.1.182
   H(+) + lipid A disaccharide + UDP <=> UDP-2,3-bis(3-hydroxytetradecanoyl)-D-glucosamine(2-) + lipid X(2-)  (intracellular)
   Genes: MHH_c03310
   KEGG R04606

15. UDP-2,3-bis[(3R)-3-hydroxymyristoyl]-alpha-D-glucosamine 2,3-bis[(3R)-3-hydroxymyristoyl]-beta-D-glucosaminyl 1-phosphate phosphohydrolase, EC 3.6.1.54
   2 H(+) + lipid X(2-) + UMP(2-) <=> UDP-2,3-bis(3-hydroxytetradecanoyl)-D-glucosamine(2-) + H2O  (intracellular)
   Genes: MHH_c02970
   KEGG R04549

16. (3R)-3-hydroxymyristoyl-[acyl-carrier protein]:UDP-3-O-[(3R)-3-hydroxymyristoyl]-alpha-D-glucosamine N-acetyltransferase, EC 2.3.1.191
   UDP-2,3-bis(3-hydroxytetradecanoyl)-D-glucosamine(2-) + holo-[acyl-carrier protein] <=> (3R)-3-Hydroxytetradecanoyl-[acyl-carrier protein] + UDP-3-O-[(3R)-3-hydroxytetradecanoyl]-D-glucosamine(1-)  (intracellular)
   Genes: MHH_c16070
   KEGG R04550

17. (R)-3-Hydroxytetradecanoly-[acyl-carrier-protein]:UDP-N-acetyl-glucosamine 3-O-(3-hydroxytetradecanoyl)transferase, EC 2.3.1.129
   UDP-3-O-[(3R)-3-hydroxytetradecanoyl]-N-acetyl-alpha-D-glucosamine + holo-[acyl-carrier protein] <=> (3R)-3-Hydroxytetradecanoyl-[acyl-carrier protein] + UDP-N-acetyl-alpha-D-glucosamine(2-)  (intracellular)
   Genes: MHH_c16050
   KEGG R04567

18. UDP-3-O-[(3R)-3-hydroxymyristoyl]-N-acetylglucosamine amidohydrolase, EC 3.5.1.108
   H2O + UDP-3-O-[(3R)-3-hydroxytetradecanoyl]-N-acetyl-alpha-D-glucosamine <=> UDP-3-O-[(3R)-3-hydroxytetradecanoyl]-D-glucosamine(1-) + acetate  (intracellular)
   Genes: MHH_c00850
   KEGG R04587

19. ATP:(KDO)-lipid IVA 3-deoxy-alpha-D-manno-oct-2-ulopyranose 4-phosphotransferase, EC 2.7.1.166
   H(+) + 4-phospho-(KDO)-lipid IVA + ADP <=> (KDO)-lipid IVA + ATP  (intracellular)
   Genes: MHH_c26070
   KEGG R09767

20. D-glycero-alpha-D-manno-heptose 1,7-bisphosphate 7-phosphohydrolase, EC 3.1.3.83
   H2O + D-glycero-alpha-D-manno-heptose 1,7-bisphosphate <=> D-glycero-alpha-D-manno-heptose 1-phosphate + phosphate  (intracellular)
   Genes: MHH_c14680
   KEGG R09771

21. D-glycero-alpha-D-manno-heptose 7-phosphate aldose-ketose-isomerase, EC 5.3.1.28
   sedoheptulose 7-phosphate(2-) <=> D-glycero-alpha-D-manno-heptose 7-phosphate  (intracellular)
   Genes: MHH_c00470 or MHH_c18420
   KEGG R09769

Genes: MHH_c27670, MHH_c01370, MHH_c12240, MHH_c03310, MHH_c00470, MHH_c18420, MHH_c14680, MHH_c14540, MHH_c13700, MHH_c12630, MHH_c26260, MHH_c03960, MHH_c02970, MHH_c28540, MHH_c16070, MHH_c00850, MHH_c16050, MHH_c26070